Lactobacillus casei UCD174 (Tjmoutinho/Lactobacillus): Reactions with no subsystem (part 1 of 2)
Organism: Lacticaseibacillus casei UCD174
281 reactions and 221 genes.

1. palmitoyl-lipoteichoic acid synthesis (n=24), linked, glucose substituted, EC 2.4.1.52
   24 UDP-glucose + Palmitoyllipoteichoic acid (n=24), linked, unsubstituted <=> 24 UDP + Palmitoyllipoteichoic acid (n=24), linked, glucose substituted  (cytosol)
   Genes: 1051659_._3_._peg_._927 or 1051659_._3_._peg_._928

2. FACOAL160(ISO), EC 6.2.1.3
   ATP + CoA + fa6 => PPi + AMP + fa6coa  (cytosol)
   Genes: 1051659_._3_._peg_._2750

3. 14-methyl-pentadecanoyl-ACP:[acyl-carrier-protein] transferase, EC 2.3.1.0
   CoA + 2 H+ + 14-methyl-pentadecanoyl-ACP <=> fa6coa + ACP  (cytosol)
   Genes: 1051659_._3_._peg_._2369

4. [Acyl-carrier-protein] acetyltransferase
   CoA + Myristoyl-ACP <=> Myristoyl-CoA + ACP  (cytosol)
   Genes: 1051659_._3_._peg_._2369

5. stearyl-ACP:[acyl-carrier-protein] transferase, EC 2.3.1.3
   CoA + H+ + Octodecanoyl-ACP <=> strcoa + ACP  (cytosol)
   Genes: 1051659_._3_._peg_._2369

6. 13-methyl-tetra-decanoyl-ACP:[acyl-carrier-protein] transferase, EC 2.3.1.0
   CoA + 2 H+ + 13-methyl-tetra-decanoyl-ACP <=> fa3coa + ACP  (cytosol)
   Genes: 1051659_._3_._peg_._2369

7. 2-methylbutanoyl-CoA:[acyl-carrier-protein] transferase, EC 2.3.1.0
   2-Methylbutyryl-CoA + ACP <=> CoA + H+ + 2-methylbutyryl-ACP  (cytosol)
   Genes: 1051659_._3_._peg_._2369

8. 4-methyl-3-oxo-hexanoyl-ACP:malonyl-[acyl-carrier-protein] C-acyltransferase (decarboxylating), EC 2.3.1.0
   Malonyl-acyl-carrierprotein- + 2-methylbutyryl-ACP => CO2 + ACP + 4-methyl-3-oxo-hexanoyl-ACP  (cytosol)
   Genes: 1051659_._3_._peg_._2367 and 1051659_._3_._peg_._2372

9. 2-methylpropionyl-CoA:[acyl-carrier-protein] transferase, EC 2.3.1.0
   Isobutyryl-CoA + ACP <=> CoA + H+ + isobutyryl-ACP  (cytosol)
   Genes: 1051659_._3_._peg_._2369

10. 2-methylpropionyl-ACP:malonyl-[acyl-carrier-protein] C-acyltransferase (decarboxylating), EC 2.3.1.0
   Malonyl-acyl-carrierprotein- + isobutyryl-ACP => CO2 + ACP + 4-methyl-3-oxo-pentanoyl-ACP  (cytosol)
   Genes: 1051659_._3_._peg_._2367 and 1051659_._3_._peg_._2372

11. 14-methyl-hexa-decanoyl-ACP:[acyl-carrier-protein] transferase, EC 2.3.1.0
   CoA + 2 H+ + 14-methyl-hexa-decanoyl-ACP <=> fa12coa + ACP  (cytosol)
   Genes: 1051659_._3_._peg_._2369

12. anteisoheptadecanoyl-1-acylglycerol-3-phosphate O-acyltransferase, EC 2.3.1.51
   fa12coa + 1-anteisoheptadecanoyl-sn-glycerol 3-phosphate => CoA + H+ + 1,2-dianteisoheptadecanoyl-sn-glycerol 3-phosphate  (cytosol)

13. anteisoheptadecanoyl-Diacylglycerol kinase, EC 2.7.1.107
   ATP + 1,2-Dianteisoheptadecanoyl-sn-glycerol <=> ADP + 1,2-dianteisoheptadecanoyl-sn-glycerol 3-phosphate  (cytosol)
   Genes: 1051659_._3_._peg_._1659

14. anteisoheptadecanoyl-phosphatidate cytidylyltransferase, EC 2.7.7.41
   CTP + 1,2-dianteisoheptadecanoyl-sn-glycerol 3-phosphate => PPi + H+ + CDP-1,2-dianteisoheptadecanoylglycerol  (cytosol)

15. anteisoheptadecanoyl-CDPdiacylglycerol:sn-glycerol-3-phosphate 3-phosphatidyltransferase, EC 2.7.8.5
   Glycerol-3-phosphate + CDP-1,2-dianteisoheptadecanoylglycerol <=> CMP + Dianteisoheptadecanoylphosphatidylglycerophosphate  (cytosol)
   Genes: 1051659_._3_._peg_._958

16. anteisoheptadecanoyl-Phosphatidylglycerophosphate phosphohydrolase, EC 3.1.3.27
   H2O + Dianteisoheptadecanoylphosphatidylglycerophosphate => Phosphate + H+ + Dianteisoheptadecanoylphosphatidylglycerol  (cytosol)

17. anteisoheptadecanoyl-cardiolipin synthase
   2 Dianteisoheptadecanoylphosphatidylglycerol => Glycerol + Anteisoheptadecanoylcardiolipin (B. subtilis)  (cytosol)

18. Glycerophosphodiester phosphodiesterase (Glycerophosphoglycerol), EC 3.1.4.46
   H2O + Glycerophosphoglycerol <=> H+ + Glycerol-3-phosphate + Glycerol  (cytosol)
   Genes: 1051659_._3_._peg_._1897 or 1051659_._3_._peg_._856

19. isopentadecanoyl-CDPdiacylglycerol:sn-glycerol-3-phosphate 3-phosphatidyltransferase, EC 2.7.8.5
   Glycerol-3-phosphate + CDP-1,2-diisopentadecanoylglycerol <=> CMP + Diisopentadecanoylphosphatidylglycerophosphate  (cytosol)
   Genes: 1051659_._3_._peg_._958

20. anteisopentadecanoyl-CDPdiacylglycerol:sn-glycerol-3-phosphate 3-phosphatidyltransferase, EC 2.7.8.5
   Glycerol-3-phosphate + CDP-1,2-dianteisopentadecanoylglycerol <=> CMP + Dianteisopentadecanoylphosphatidylglycerophosphate  (cytosol)
   Genes: 1051659_._3_._peg_._958

21. Phosphatidylglycerol synthase (n-C16:0), EC 2.7.8.5
   Glycerol-3-phosphate + CDP-1,2-dihexadecanoylglycerol <=> CMP + Phosphatidylglycerophosphate dihexadecanoyl  (cytosol)
   Genes: 1051659_._3_._peg_._958

22. Phosphatidylglycerol synthase (n-C18:1), EC 2.7.8.5
   Glycerol-3-phosphate + CDP-1,2-dioctadec-11-enoylglycerol <=> CMP + Phosphatidylglycerophosphate dioctadec-11-enoyl  (cytosol)
   Genes: 1051659_._3_._peg_._958

23. isohexadecanoyl-CDPdiacylglycerol:sn-glycerol-3-phosphate 3-phosphatidyltransferase, EC 2.7.8.5
   Glycerol-3-phosphate + CDP-1,2-diisohexadecanoylglycerol <=> CMP + Diisohexadecanoylphosphatidylglycerophosphate  (cytosol)
   Genes: 1051659_._3_._peg_._958

24. glycerol-3-phosphate dehydrogenase (menaquinone-8), EC 1.1.99.5
   Glycerol-3-phosphate + Menaquinone 8 => Glycerone-phosphate + Menaquinol 8  (cytosol)
   Genes: 1051659_._3_._peg_._711

25. Phosphatidylglycerol synthase (n-C18:0), EC 2.7.8.5
   Glycerol-3-phosphate + CDP-1,2-dioctadecanoylglycerol <=> CMP + Phosphatidylglycerophosphate dioctadecanoyl  (cytosol)
   Genes: 1051659_._3_._peg_._958

26. Phosphatidylglycerol synthase (n-C14:1), EC 2.7.8.5
   Glycerol-3-phosphate + CDP-1,2-ditetradec-7-enoylglycerol <=> CMP + Phosphatidylglycerophosphate ditetradec-7-enoyl  (cytosol)
   Genes: 1051659_._3_._peg_._958

27. Phosphatidylglycerol synthase (n-C14:0), EC 2.7.8.5
   Glycerol-3-phosphate + CDP-1,2-ditetradecanoylglycerol <=> CMP + Phosphatidylglycerophosphate ditetradecanoyl  (cytosol)
   Genes: 1051659_._3_._peg_._958

28. isoheptadecanoyl-CDPdiacylglycerol:sn-glycerol-3-phosphate 3-phosphatidyltransferase, EC 2.7.8.5
   Glycerol-3-phosphate + CDP-1,2-diisoheptadecanoylglycerol <=> CMP + Diisoheptadecanoylphosphatidylglycerophosphate  (cytosol)
   Genes: 1051659_._3_._peg_._958

29. isoheptadecanoyl-Phosphatidylglycerophosphate phosphohydrolase, EC 3.1.3.27
   H2O + Diisoheptadecanoylphosphatidylglycerophosphate => Phosphate + H+ + Diisoheptadecanoylphosphatidylglycerol  (cytosol)

30. isoheptadecanoyl-cardiolipin synthase
   2 Diisoheptadecanoylphosphatidylglycerol => Glycerol + Isoheptadecanoylcardiolipin (B. subtilis)  (cytosol)

31. GramPositiveBiomass auto biomass
   41.2914 ATP + 0.00793966 NAD + 0.00793966 NADP + 0.00793966 CoA + 0.00793966 FAD + 0.00793966 Pyridoxal phosphate + 0.00793966 S-Adenosyl-L-methionine + 0.261005 L-Glutamate + 0.00793966 Heme + 0.00793966 Mn2+ + 0.409331 Glycine + 0.00793966 Zn2+ + 0.267561 L-Alanine + 0.0424026 GTP + 0.323695 L-Lysine + 0.148326 L-Aspartate + 0.00793966 GSH + 0.00793966 Sulfate + 0.193398 L-Arginine + 0.0261242 CTP + 0.261005 L-Glutamine + 0.216753 L-Serine + 0.00793966 TPP + 0.00793966 Cu2+ + 0.113498 L-Methionine + 0.0282247 UTP + 0.00793966 Ca2+ + 0.0544956 L-Tryptophan + 0.176189 L-Phenylalanine + 41.257 H+ + 0.11104 L-Tyrosine + 0.056954 L-Cysteine + 0.00793966 Tetrahydrofolate + 0.00793966 Cl- + 0.34746 L-Leucine + 0.0144154 dATP + 0.00793966 Putrescine + 0.0819482 L-Histidine + 0.161028 L-Proline + 0.148326 L-Asparagine + 0.00793966 Co2+ + 0.307716 L-Valine + 0.186842 L-Threonine + 0.00793966 Calomide + 0.00793966 10-Formyltetrahydrofolate + 0.00793966 K+ + 0.00793966 Riboflavin + 0.012459 dGTP + 0.00793966 Mg + 0.00793966 Spermidine + 0.270429 L-Isoleucine + 0.00793966 5-Methyltetrahydrofolate + 0.012459 dCTP + 0.0144154 TTP + 0.00793966 Siroheme + 0.00180606 Bactoprenyl diphosphate + 0.00793966 Fe2+ + 0.00793966 fe3 + 0.00180606 tcam + 0.00793966 ACP + 0.00793966 2-Demethylmenaquinone 8 + 0.00793966 Menaquinone 8 + 0.00858713 phosphatidylethanolamine dioctadecanoyl + 0.00858713 Phosphatidylglycerol dioctadecanoyl + 0.00793966 Ubiquinone-8 + 0.00180606 Peptidoglycan polymer (n subunits) + 0.00180606 glycerol teichoic acid (n=45), linked, unsubstituted + 0.00180606 glycerol teichoic acid (n=45), linked, D-ala substituted + 0.00180606 glycerol teichoic acid (n=45), linked, glucose substituted + 0.00858713 Diisoheptadecanoylphosphatidylethanolamine + 0.00858713 Dianteisoheptadecanoylphosphatidylethanolamine + 0.00858713 Diisoheptadecanoylphosphatidylglycerol + 0.00858713 Dianteisoheptadecanoylphosphatidylglycerol + 0.00180606 Stearoyllipoteichoic acid (n=24), linked, unsubstituted + 0.00180606 Isoheptadecanoyllipoteichoic acid (n=24), linked, unsubstituted + 0.00180606 Anteisoheptadecanoyllipoteichoic acid (n=24), linked, unsubstituted + 0.00180606 Stearoyllipoteichoic acid (n=24), linked, glucose substituted + 0.00180606 Isoheptadecanoyllipoteichoic acid (n=24), linked, glucose substituted + 0.00180606 Anteisoheptadecanoyllipoteichoic acid (n=24), linked, glucose substituted + 0.00180606 Stearoyllipoteichoic acid (n=24), linked, N-acetyl-D-glucosamine + 0.00180606 Isoheptadecanoyllipoteichoic acid (n=24), linked, N-acetyl-D-glucosamine + 0.00180606 Anteisoheptadecanoyllipoteichoic acid (n=24), linked, N-acetyl-D-glucosamine + 0.00180606 Stearoyllipoteichoic acid (n=24), linked, D-alanine substituted + 0.00180606 Isoheptadecanoyllipoteichoic acid (n=24), linked, D-alanine substituted + 0.00180606 Anteisoheptadecanoyllipoteichoic acid (n=24), linked, D-alanine substituted + 0.00858713 Stearoylcardiolipin (B. subtilis) + 0.00858713 Isoheptadecanoylcardiolipin (B. subtilis) + 0.00858713 Anteisoheptadecanoylcardiolipin (B. subtilis) + Protein biosynthesis + DNA replication + RNA transcription => 45.354 H2O + 41.257 ADP + 41.2491 Phosphate + 0.184895 PPi + 0.00793966 Dimethylbenzimidazole + 0.00793966 Cobinamide + Biomass + 0.00793966 apo-ACP + 0.00722423 Peptidoglycan polymer (n-1 subunits)  (cytosol)

32. Peptidoglycan subunit synthesis
   Undecaprenyl-diphospho-N-acetylmuramoyl--N-acetylglucosamine-L-ala-D-glu-meso-2-6-diaminopimeloyl-D-ala-D-ala + Peptidoglycan polymer (n-1 subunits) <=> Bactoprenyl diphosphate + Peptidoglycan polymer (n subunits)  (cytosol)
   Genes: 1051659_._3_._peg_._1627 or 1051659_._3_._peg_._1890 or 1051659_._3_._peg_._852

33. Teichoic acid (glucose substituted) export, EC 3.6.3.40
   Prenol-45n teichoic acid-glucose substituted + Peptidoglycan polymer (n-1 subunits) => H+ + Undecaprenylphosphate + glycerol teichoic acid (n=45), linked, glucose substituted  (cytosol)

34. Teichoic acid (D-alanine substituted) export, EC 3.6.3.40
   Prenol-45n teichoic acid-alanine substituted + Peptidoglycan polymer (n-1 subunits) => H+ + Undecaprenylphosphate + glycerol teichoic acid (n=45), linked, D-ala substituted  (cytosol)

35. Teichoic acid (unsubstituted) export, EC 3.6.3.40
   Prenol-45n teichoic acid + Peptidoglycan polymer (n-1 subunits) => H+ + Undecaprenylphosphate + glycerol teichoic acid (n=45), linked, unsubstituted  (cytosol)

36. isotetradecanoyl-CDPdiacylglycerol:sn-glycerol-3-phosphate 3-phosphatidyltransferase, EC 2.7.8.5
   Glycerol-3-phosphate + CDP-1,2-diisotetradecanoylglycerol <=> CMP + Diisotetradecanoylphosphatidylglycerophosphate  (cytosol)
   Genes: 1051659_._3_._peg_._958

37. Phosphatidylglycerol synthase (n-C12:0), EC 2.7.8.5
   Glycerol-3-phosphate + CDP-1,2-didodecanoylglycerol <=> CMP + Phosphatidylglycerophosphate didodecanoyl  (cytosol)
   Genes: 1051659_._3_._peg_._958

38. Phosphatidylglycerol synthase (n-C16:1), EC 2.7.8.5
   Glycerol-3-phosphate + CDP-1,2-dihexadec-9-enoylglycerol <=> CMP + Phosphatidylglycerophosphate dihexadec-9-enoyl  (cytosol)
   Genes: 1051659_._3_._peg_._958

39. Lysophospholipase L2 (2-acylglycerophosphotidate, n-C18:0), EC 3.1.1.5
   2 H+ + Glycerol-3-phosphate + ocdca => H2O + 2-octadecanoyl-sn-glycerol 3-phosphate  (cytosol)

40. Phospholipase A1 (phosphatidate, n-C18:0) (periplasm), EC 3.1.1.32
   H+ + ocdca + 2-octadecanoyl-sn-glycerol 3-phosphate => H2O + 1,2-dioctadecanoyl-sn-glycerol 3-phosphate  (cytosol)

41. diacylglycerol kinase (n-C18:0), EC 2.7.1.107
   ATP + 1,2-Diacyl-sn-glycerol dioctadecanoyl <=> ADP + 1,2-dioctadecanoyl-sn-glycerol 3-phosphate  (cytosol)
   Genes: 1051659_._3_._peg_._1659

42. anteisoheptadecanoyl-glycerol-3-phosphate O-acyltransferase, EC 2.3.1.15
   Glycerol-3-phosphate + fa12coa => CoA + 1-anteisoheptadecanoyl-sn-glycerol 3-phosphate  (cytosol)

43. isoheptadecanoyl-glycerol-3-phosphate O-acyltransferase, EC 2.3.1.15
   Glycerol-3-phosphate + fa11coa => CoA + 1-isoheptadecanoyl-sn-glycerol 3-phosphate  (cytosol)

44. isoheptadecanoyl-1-acylglycerol-3-phosphate O-acyltransferase, EC 2.3.1.51
   fa11coa + 1-isoheptadecanoyl-sn-glycerol 3-phosphate => CoA + H+ + 1,2-diisoheptadecanoyl-sn-glycerol 3-phosphate  (cytosol)

45. isoheptadecanoyl-Diacylglycerol kinase, EC 2.7.1.107
   ATP + 1,2-Diisoheptadecanoyl-sn-glycerol <=> ADP + 1,2-diisoheptadecanoyl-sn-glycerol 3-phosphate  (cytosol)
   Genes: 1051659_._3_._peg_._1659

46. isoheptadecanoyl-phosphatidate cytidylyltransferase, EC 2.7.7.41
   CTP + 1,2-diisoheptadecanoyl-sn-glycerol 3-phosphate => PPi + H+ + CDP-1,2-diisoheptadecanoylglycerol  (cytosol)

47. isoheptadecanoyl-CDPdiacylglycerol-serine O-phosphatidyltransferase, EC 2.7.8.8
   L-Serine + CDP-1,2-diisoheptadecanoylglycerol => CMP + 2 H+ + Diisoheptadecanoylphosphatidylserine  (cytosol)

48. isoheptadecanoyl-phosphatidylserine decarboxylase, EC 4.1.1.65
   2 H+ + Diisoheptadecanoylphosphatidylserine => CO2 + Diisoheptadecanoylphosphatidylethanolamine  (cytosol)

49. anteisoheptadecanoyl-CDPdiacylglycerol-serine O-phosphatidyltransferase, EC 2.7.8.8
   L-Serine + CDP-1,2-dianteisoheptadecanoylglycerol => CMP + 2 H+ + Dianteisoheptadecanoylphosphatidylserine  (cytosol)

50. anteisoheptadecanoyl-phosphatidylserine decarboxylase, EC 4.1.1.65
   2 H+ + Dianteisoheptadecanoylphosphatidylserine => CO2 + Dianteisoheptadecanoylphosphatidylethanolamine  (cytosol)

51. 12-methyl-tetra-decanoyl-ACP:[acyl-carrier-protein] transferase, EC 2.3.1.0
   CoA + 2 H+ + 12-methyl-tetra-decanoyl-ACP <=> fa4coa + ACP  (cytosol)
   Genes: 1051659_._3_._peg_._2369

52. 12-methyl-tridecanoyl-ACP:[acyl-carrier-protein] transferase, EC 2.3.1.0
   CoA + 2 H+ + 12-methyl-tridecanoyl-ACP <=> fa1coa + ACP  (cytosol)
   Genes: 1051659_._3_._peg_._2369

53. 15-methyl-hexa-decanoyl-ACP:[acyl-carrier-protein] transferase, EC 2.3.1.0
   CoA + 2 H+ + 15-methyl-hexa-decanoyl-ACP <=> fa11coa + ACP  (cytosol)
   Genes: 1051659_._3_._peg_._2369

54. 3-methylbutanoyl-CoA:[acyl-carrier-protein] transferase, EC 2.3.1.0
   Isovaleryl-CoA + ACP <=> CoA + H+ + isovaleryl-ACP  (cytosol)
   Genes: 1051659_._3_._peg_._2369

55. 3-methylbutanoyl-ACP:malonyl-[acyl-carrier-protein] C-acyltransferase (decarboxylating), EC 2.3.1.0
   Malonyl-acyl-carrierprotein- + isovaleryl-ACP => CO2 + ACP + 5-methyl-3-oxo-hexanoyl-ACP  (cytosol)
   Genes: 1051659_._3_._peg_._2367 and 1051659_._3_._peg_._2372

56. 5-methyl-3-oxo-hexanoyl-ACP:NADP+ oxidoreductase, EC 1.1.1.0
   NADPH + H+ + 5-methyl-3-oxo-hexanoyl-ACP => NADP + 5-methyl-3-hydroxy-hexanoyl-ACP  (cytosol)

57. 5-methyl-3-hydroxy-hexanoyl-ACP hydro-lyase, EC 4.2.1.0
   5-methyl-3-hydroxy-hexanoyl-ACP => H2O + 5-methyl-trans-hex-2-enoyl-ACP  (cytosol)

58. 5-methyl-trans-hex-2-enoyl-ACP:NADP+ oxidoreductase (A-specific), EC 1.3.1.0
   NADPH + H+ + 5-methyl-trans-hex-2-enoyl-ACP => NADP + 5-methyl-hexanoyl-ACP  (cytosol)

59. 5-methyl-hexanoyl-ACP:malonyl-[acyl-carrier-protein] C-acyltransferase (decarboxylating), EC 2.3.1.0
   Malonyl-acyl-carrierprotein- + 5-methyl-hexanoyl-ACP => CO2 + ACP + 7-methyl-3-oxo-octanoyl-ACP  (cytosol)
   Genes: 1051659_._3_._peg_._2367 and 1051659_._3_._peg_._2372

60. 7-methyl-3-oxo-octanoyl-ACP:NADP+ oxidoreductase, EC 1.1.1.0
   NADPH + H+ + 7-methyl-3-oxo-octanoyl-ACP => NADP + 7-methyl-3-hydroxy-octanoyl-ACP  (cytosol)

61. 7-methyl-3-hydroxy-octanoyl-ACP hydro-lyase, EC 4.2.1.0
   7-methyl-3-hydroxy-octanoyl-ACP => H2O + 7-methyl-trans-oct-2-enoyl-ACP  (cytosol)

62. 7-methyl-trans-oct-2-enoyl-ACP:NAD+ oxidoreductase (A-specific), EC 1.3.1.0
   NADH + H+ + 7-methyl-trans-oct-2-enoyl-ACP => NAD + 7-methyl-octanoyl-ACP  (cytosol)

63. 7-methyl-octanoyl-ACP:malonyl-[acyl-carrier-protein] C-acyltransferase (decarboxylating), EC 2.3.1.0
   Malonyl-acyl-carrierprotein- + 7-methyl-octanoyl-ACP => CO2 + ACP + 9-methyl-3-oxo-decanoyl-ACP  (cytosol)
   Genes: 1051659_._3_._peg_._2367 and 1051659_._3_._peg_._2372

64. 9-methyl-3-oxo-decanoyl-ACP:NADP+ oxidoreductase, EC 1.1.1.0
   NADPH + H+ + 9-methyl-3-oxo-decanoyl-ACP => NADP + 9-methyl-3-hydroxy-decanoyl-ACP  (cytosol)

65. 9-methyl-3-hydroxy-decanoyl-ACP hydro-lyase, EC 4.2.1.0
   9-methyl-3-hydroxy-decanoyl-ACP => H2O + 9-methyl-trans-dec-2-enoyl-ACP  (cytosol)

66. 9-methyl-trans-dec-2-enoyl-ACP:NADP+ oxidoreductase (A-specific), EC 1.3.1.0
   NADPH + H+ + 9-methyl-trans-dec-2-enoyl-ACP => NADP + 9-methyl-decanoyl-ACP  (cytosol)

67. 9-methyl-decanoyl-ACP:malonyl-[acyl-carrier-protein] C-acyltransferase (decarboxylating), EC 2.3.1.0
   Malonyl-acyl-carrierprotein- + 9-methyl-decanoyl-ACP => CO2 + ACP + 11-methyl-3-oxo-dodecanoyl-ACP  (cytosol)
   Genes: 1051659_._3_._peg_._2367 and 1051659_._3_._peg_._2372

68. 11-methyl-3-oxo-dodecanoyl-ACP:NADP+ oxidoreductase, EC 1.1.1.0
   NADPH + H+ + 11-methyl-3-oxo-dodecanoyl-ACP => NADP + 11-methyl-3-hydroxy-dodecanoyl-ACP  (cytosol)

69. 11-methyl-3-hydroxy-dodecanoyl-ACP hydro-lyase, EC 4.2.1.0
   11-methyl-3-hydroxy-dodecanoyl-ACP => H2O + 11-methyl-trans-dodec-2-enoyl-ACP  (cytosol)

70. 11-methyl-trans-dodec-2-enoyl-ACP:NADP+ oxidoreductase (A-specific), EC 1.3.1.0
   NADPH + H+ + 11-methyl-trans-dodec-2-enoyl-ACP => NADP + 11-methyl-dodecanoyl-ACP  (cytosol)

71. 11-methyl-dodecanoyl-ACP:malonyl-[acyl-carrier-protein] C-acyltransferase (decarboxylating), EC 2.3.1.0
   Malonyl-acyl-carrierprotein- + 11-methyl-dodecanoyl-ACP => CO2 + ACP + 13-methyl-3-oxo-tetra-decanoyl-ACP  (cytosol)
   Genes: 1051659_._3_._peg_._2367 and 1051659_._3_._peg_._2372

72. 13-methyl-3-oxo-tetra-decanoyl-ACP:NADP+ oxidoreductase, EC 1.1.1.0
   NADPH + H+ + 13-methyl-3-oxo-tetra-decanoyl-ACP => NADP + 13-methyl-3-hydroxy-tetra-decanoyl-ACP  (cytosol)

73. 13-methyl-3-hydroxy-tetra-decanoyl-ACP hydro-lyase, EC 4.2.1.0
   13-methyl-3-hydroxy-tetra-decanoyl-ACP => H2O + 13-methyl-trans-tetra-dec-2-enoyl-ACP  (cytosol)

74. 13-methyl-trans-tetra-dec-2-enoyl-ACP:NAD+ oxidoreductase (A-specific), EC 1.3.1.0
   NADH + H+ + 13-methyl-trans-tetra-dec-2-enoyl-ACP => NAD + 13-methyl-tetra-decanoyl-ACP  (cytosol)

75. 13-methyl-tetra-decanoyl-ACP:malonyl-[acyl-carrier-protein] C-acyltransferase (decarboxylating), EC 2.3.1.0
   Malonyl-acyl-carrierprotein- + 13-methyl-tetra-decanoyl-ACP => CO2 + ACP + 15-methyl-3-oxo-hexa-decanoyl-ACP  (cytosol)
   Genes: 1051659_._3_._peg_._2367 and 1051659_._3_._peg_._2372

76. 15-methyl-3-oxo-hexa-decanoyl-ACP:NADP+ oxidoreductase, EC 1.1.1.0
   NADPH + H+ + 15-methyl-3-oxo-hexa-decanoyl-ACP => NADP + 15-methyl-3-hydroxy-hexa-decanoyl-ACP  (cytosol)

77. 15-methyl-3-hydroxy-hexa-decanoyl-ACP hydro-lyase, EC 4.2.1.0
   15-methyl-3-hydroxy-hexa-decanoyl-ACP => H2O + 15-methyl-trans-hexa-dec-2-enoyl-ACP  (cytosol)

78. 15-methyl-trans-hexa-dec-2-enoyl-ACP:NAD+ oxidoreductase (A-specific), EC 1.3.1.0
   NADH + H+ + 15-methyl-trans-hexa-dec-2-enoyl-ACP => NAD + 15-methyl-hexa-decanoyl-ACP  (cytosol)

79. 4-methyl-3-oxo-hexanoyl-ACP:NADP+ oxidoreductase, EC 1.1.1.0
   NADPH + H+ + 4-methyl-3-oxo-hexanoyl-ACP => NADP + 4-methyl-3-hydroxy-hexanoyl-ACP  (cytosol)

80. 4-methyl-3-hydroxy-hexanoyl-ACP hydro-lyase, EC 4.2.1.0
   4-methyl-3-hydroxy-hexanoyl-ACP => H2O + 4-methyl-trans-hex-2-enoyl-ACP  (cytosol)

81. 4-methyl-trans-hex-2-enoyl-ACP:NADP+ oxidoreductase (A-specific), EC 1.3.1.0
   NADPH + H+ + 4-methyl-trans-hex-2-enoyl-ACP => NADP + 4-methyl-hexanoyl-ACP  (cytosol)

82. 4-methyl-hexanoyl-ACP:malonyl-[acyl-carrier-protein] C-acyltransferase (decarboxylating), EC 2.3.1.0
   Malonyl-acyl-carrierprotein- + 4-methyl-hexanoyl-ACP => CO2 + ACP + 6-methyl-3-oxo-octanoyl-ACP  (cytosol)
   Genes: 1051659_._3_._peg_._2367 and 1051659_._3_._peg_._2372

83. 6-methyl-3-oxo-octanoyl-ACP:NADP+ oxidoreductase, EC 1.1.1.0
   NADPH + H+ + 6-methyl-3-oxo-octanoyl-ACP => NADP + 6-methyl-3-hydroxy-octanoyl-ACP  (cytosol)

84. 6-methyl-3-hydroxy-octanoyl-ACP hydro-lyase, EC 4.2.1.0
   6-methyl-3-hydroxy-octanoyl-ACP => H2O + 6-methyl-trans-oct-2-enoyl-ACP  (cytosol)

85. 6-methyl-trans-oct-2-enoyl-ACP:NAD+ oxidoreductase (A-specific), EC 1.3.1.0
   NADH + H+ + 6-methyl-trans-oct-2-enoyl-ACP => NAD + 6-methyl-octanoyl-ACP  (cytosol)

86. 6-methyl-octanoyl-ACP:malonyl-[acyl-carrier-protein] C-acyltransferase (decarboxylating), EC 2.3.1.0
   Malonyl-acyl-carrierprotein- + 6-methyl-octanoyl-ACP => CO2 + ACP + 8-methyl-3-oxo-decanoyl-ACP  (cytosol)
   Genes: 1051659_._3_._peg_._2367 and 1051659_._3_._peg_._2372

87. 8-methyl-3-oxo-decanoyl-ACP:NADP+ oxidoreductase, EC 1.1.1.0
   NADPH + H+ + 8-methyl-3-oxo-decanoyl-ACP => NADP + 8-methyl-3-hydroxy-decanoyl-ACP  (cytosol)

88. 8-methyl-3-hydroxy-decanoyl-ACP hydro-lyase, EC 4.2.1.0
   8-methyl-3-hydroxy-decanoyl-ACP => H2O + 8-methyl-trans-dec-2-enoyl-ACP  (cytosol)

89. 8-methyl-trans-dec-2-enoyl-ACP:NADP+ oxidoreductase (A-specific), EC 1.3.1.0
   NADPH + H+ + 8-methyl-trans-dec-2-enoyl-ACP => NADP + 8-methyl-decanoyl-ACP  (cytosol)

90. 8-methyl-decanoyl-ACP:malonyl-[acyl-carrier-protein] C-acyltransferase (decarboxylating), EC 2.3.1.0
   Malonyl-acyl-carrierprotein- + 8-methyl-decanoyl-ACP => CO2 + ACP + 10-methyl-3-oxo-dodecanoyl-ACP  (cytosol)
   Genes: 1051659_._3_._peg_._2367 and 1051659_._3_._peg_._2372

91. 10-methyl-3-oxo-dodecanoyl-ACP:NADP+ oxidoreductase, EC 1.1.1.0
   NADPH + H+ + 10-methyl-3-oxo-dodecanoyl-ACP => NADP + 10-methyl-3-hydroxy-dodecanoyl-ACP  (cytosol)

92. 10-methyl-3-hydroxy-dodecanoyl-ACP hydro-lyase, EC 4.2.1.0
   10-methyl-3-hydroxy-dodecanoyl-ACP => H2O + 10-methyl-trans-dodec-2-enoyl-ACP  (cytosol)

93. 10-methyl-trans-dodec-2-enoyl-ACP:NAD+ oxidoreductase (A-specific), EC 1.3.1.0
   NADH + H+ + 10-methyl-trans-dodec-2-enoyl-ACP => NAD + 10-methyl-dodecanoyl-ACP  (cytosol)

94. 10-methyl-dodecanoyl-ACP:malonyl-[acyl-carrier-protein] C-acyltransferase (decarboxylating), EC 2.3.1.0
   Malonyl-acyl-carrierprotein- + 10-methyl-dodecanoyl-ACP => CO2 + ACP + 12-methyl-3-oxo-tetra-decanoyl-ACP  (cytosol)
   Genes: 1051659_._3_._peg_._2367 and 1051659_._3_._peg_._2372

95. 12-methyl-3-oxo-tetra-decanoyl-ACP:NADP+ oxidoreductase, EC 1.1.1.0
   NADPH + H+ + 12-methyl-3-oxo-tetra-decanoyl-ACP => NADP + 12-methyl-3-hydroxy-tetra-decanoyl-ACP  (cytosol)

96. 12-methyl-3-hydroxy-tetra-decanoyl-ACP hydro-lyase, EC 4.2.1.0
   12-methyl-3-hydroxy-tetra-decanoyl-ACP => H2O + 12-methyl-trans-tetra-dec-2-enoyl-ACP  (cytosol)

97. 12-methyl-trans-tetra-dec-2-enoyl-ACP:NAD+ oxidoreductase (A-specific), EC 1.3.1.0
   NADH + H+ + 12-methyl-trans-tetra-dec-2-enoyl-ACP => NAD + 12-methyl-tetra-decanoyl-ACP  (cytosol)

98. 12-methyl-tetra-decanoyl-ACP:malonyl-[acyl-carrier-protein] C-acyltransferase (decarboxylating), EC 2.3.1.0
   Malonyl-acyl-carrierprotein- + 12-methyl-tetra-decanoyl-ACP => CO2 + ACP + 14-methyl-3-oxo-hexa-decanoyl-ACP  (cytosol)
   Genes: 1051659_._3_._peg_._2367 and 1051659_._3_._peg_._2372

99. 14-methyl-3-oxo-hexa-decanoyl-ACP:NADP+ oxidoreductase, EC 1.1.1.0
   NADPH + H+ + 14-methyl-3-oxo-hexa-decanoyl-ACP => NADP + 14-methyl-3-hydroxy-hexa-decanoyl-ACP  (cytosol)

100. 14-methyl-3-hydroxy-hexa-decanoyl-ACP hydro-lyase, EC 4.2.1.0
   14-methyl-3-hydroxy-hexa-decanoyl-ACP => H2O + 14-methyl-trans-hexa-dec-2-enoyl-ACP  (cytosol)

101. 14-methyl-trans-hexa-dec-2-enoyl-ACP:NADP+ oxidoreductase (A-specific), EC 1.3.1.0
   NADPH + H+ + 14-methyl-trans-hexa-dec-2-enoyl-ACP => NADP + 14-methyl-hexa-decanoyl-ACP  (cytosol)

102. DNA replication
   => DNA replication  (cytosol)
   Genes: (1051659_._3_._peg_._1867 or 1051659_._3_._peg_._2161 or 1051659_._3_._peg_._2209 or 1051659_._3_._peg_._566) and (1051659_._3_._peg_._2196 or 1051659_._3_._peg_._3207 or 1051659_._3_._peg_._45 or 1051659_._3_._peg_._47) and (1051659_._3_._peg_._41 or 1051659_._3_._peg_._42) and 1051659_._3_._peg_._1110 and 1051659_._3_._peg_._1409 and 1051659_._3_._peg_._1447 and 1051659_._3_._peg_._1454 and 1051659_._3_._peg_._1455 and 1051659_._3_._peg_._1465 and 1051659_._3_._peg_._1501 and 1051659_._3_._peg_._1508 and 1051659_._3_._peg_._1509 and 1051659_._3_._peg_._1754 and 1051659_._3_._peg_._1775 and 1051659_._3_._peg_._2547 and 1051659_._3_._peg_._2554 and 1051659_._3_._peg_._35 and 1051659_._3_._peg_._36 and 1051659_._3_._peg_._40

103. aminopeptidase, EC 3.4.13.18
   H2O + gly-asp-L <=> Glycine + L-Aspartate  (cytosol)
   Genes: 1051659_._3_._peg_._1145 or (1051659_._3_._peg_._1794 or 1051659_._3_._peg_._405)

104. Gly-Phe aminopeptidase, EC 3.4.11.2
   H2O + Gly-Phe <=> Glycine + L-Phenylalanine  (cytosol)
   Genes: 1051659_._3_._peg_._1145 or (1051659_._3_._peg_._1794 or 1051659_._3_._peg_._405)

105. aminopeptidase, EC 3.4.13.18
   H2O + L-alanylglycine <=> Glycine + L-Alanine  (cytosol)
   Genes: 1051659_._3_._peg_._1145 or (1051659_._3_._peg_._1794 or 1051659_._3_._peg_._405)

106. Gly-Try aminopeptidase, EC 3.4.11.2
   H2O + Gly-Tyr <=> Glycine + L-Tyrosine  (cytosol)
   Genes: 1051659_._3_._peg_._1145 or (1051659_._3_._peg_._1794 or 1051659_._3_._peg_._405)

107. aminopeptidase, EC 3.4.13.18
   H2O + Gly-Gln <=> Glycine + L-Glutamine  (cytosol)
   Genes: 1051659_._3_._peg_._1145 or (1051659_._3_._peg_._1794 or 1051659_._3_._peg_._405)

108. Gly-Cys aminopeptidase, EC 3.4.11.2
   H2O + Gly-Cys <=> Glycine + L-Cysteine  (cytosol)
   Genes: 1051659_._3_._peg_._1145 or (1051659_._3_._peg_._1794 or 1051659_._3_._peg_._405)

109. methionyl aminopeptidase
   H2O + gly-glu-L <=> L-Glutamate + Glycine  (cytosol)
   Genes: 1051659_._3_._peg_._1145 or (1051659_._3_._peg_._1794 or 1051659_._3_._peg_._405)

110. 10-Formyltetrahydrofolate:L-glutamate ligase (ADP-forming), EC 6.3.2.12, 6.3.2.17
   ATP + L-Glutamate + 10-Formyltetrahydrofolate => ADP + Phosphate + H+ + 10-Formyl-THF-L-glutamate  (cytosol)
   Genes: 1051659_._3_._peg_._1337 and 1051659_._3_._peg_._1337

111. methionyl aminopeptidase
   H2O + ala-L-glu-L <=> L-Glutamate + L-Alanine  (cytosol)
   Genes: 1051659_._3_._peg_._1145 or (1051659_._3_._peg_._1794 or 1051659_._3_._peg_._405)

112. 4-Hydroxy-L-glutamate:2-oxoglutarate aminotransferase, EC 2.6.1.23
   2-Oxoglutarate + 4-Hydroxy-L-glutamate <=> L-Glutamate + 4-Hydroxy-2-oxoglutarate  (cytosol)
   Genes: 1051659_._3_._peg_._1632 or 1051659_._3_._peg_._404

113. ATP:L-glutamate 1-phosphotransferase, EC 2.7.2.13
   ATP + L-Glutamate + H+ <=> ADP + L-Glutamyl 1-phosphate  (cytosol)
   Genes: 1051659_._3_._peg_._1008

114. methionyl aminopeptidase
   H2O + ala-L-Thr-L <=> L-Alanine + L-Threonine  (cytosol)
   Genes: 1051659_._3_._peg_._1145 or (1051659_._3_._peg_._1794 or 1051659_._3_._peg_._405)

115. aminopeptidase, EC 3.4.13.18
   H2O + Ala-Gln <=> L-Alanine + L-Glutamine  (cytosol)
   Genes: 1051659_._3_._peg_._1145 or (1051659_._3_._peg_._1794 or 1051659_._3_._peg_._405)

116. aminopeptidase, EC 3.4.13.18
   H2O + ala-L-asp-L <=> L-Alanine + L-Aspartate  (cytosol)
   Genes: 1051659_._3_._peg_._1145 or (1051659_._3_._peg_._1794 or 1051659_._3_._peg_._405)

117. aminopeptidase, EC 3.4.13.18
   H2O + Ala-His <=> L-Alanine + L-Histidine  (cytosol)
   Genes: 1051659_._3_._peg_._1145 or (1051659_._3_._peg_._1794 or 1051659_._3_._peg_._405)

118. methionyl aminopeptidase
   H2O + H+ + met-L-ala-L <=> L-Alanine + L-Methionine  (cytosol)
   Genes: 1051659_._3_._peg_._1145 or (1051659_._3_._peg_._1794 or 1051659_._3_._peg_._405)

119. aminopeptidase, EC 3.4.13.18
   H2O + Gly-Met <=> Glycine + L-Methionine  (cytosol)
   Genes: 1051659_._3_._peg_._1145 or (1051659_._3_._peg_._1794 or 1051659_._3_._peg_._405)

120. Gly-Leu aminopeptidase, EC 3.4.11.2
   H2O + Gly-Leu <=> Glycine + L-Leucine  (cytosol)
   Genes: 1051659_._3_._peg_._1145 or (1051659_._3_._peg_._1794 or 1051659_._3_._peg_._405)

121. Glycodeoxycholate amidohydrolase, EC 3.5.1.24
   H2O + Glycodeoxycholate <=> Glycine + Deoxycholate  (cytosol)
   Genes: 1051659_._3_._peg_._1173 or 1051659_._3_._peg_._452

122. methionyl aminopeptidase
   H2O + gly-asn-L <=> Glycine + L-Asparagine  (cytosol)
   Genes: 1051659_._3_._peg_._1145 or (1051659_._3_._peg_._1794 or 1051659_._3_._peg_._405)

123. Taurodeoxycholate amidohydrolase, EC 3.5.1.24
   H2O + Taurodeoxycholate <=> Taurine + Deoxycholate  (cytosol)
   Genes: 1051659_._3_._peg_._1173 or 1051659_._3_._peg_._452

124. N(alpha)-Benzyloxycarbonyl-L-leucine urethanehydrolase, EC 3.5.1.64
   H2O + H+ + N(alpha)-Benzyloxycarbonyl-L-leucine <=> CO2 + L-Leucine + Phenylcarbinol  (cytosol)
   Genes: 1051659_._3_._peg_._1698

125. L-Histidinol:NAD+ oxidoreductase, EC 1.1.1.23
   H2O + 2 NAD + L-Histidinol <=> 2 NADH + 3 H+ + L-Histidine  (cytosol)
   Genes: 1051659_._3_._peg_._1572

126. thiazole phosphate synthesis
   ATP + L-Tyrosine + L-Cysteine + 1-deoxy-D-xylulose5-phosphate => H2O + CO2 + PPi + AMP + L-Alanine + 2 H+ + 4-Methyl-5--2-phosphoethyl-thiazole + 4-Hydroxy-benzylalcohol  (cytosol)
   Genes: 1051659_._3_._peg_._1377

127. ATP:guanidinoethyyl-methyl-phosphate phosphotransferase, EC 2.7.3.7
   ATP + Guanidinoethyl methyl phosphate <=> ADP + H+ + N'-Phosphoguanidinoethyl methyl phosphate  (cytosol)
   Genes: 1051659_._3_._peg_._2916

128. ATP:D-ribose-5-phosphate 1-phosphotransferase, EC 2.7.1.18
   ATP + H+ + ribose-5-phosphate <=> ADP + Ribose 1,5-bisphosphate  (cytosol)
   Genes: 1051659_._3_._peg_._1239

129. isopentadecanoyl-lipoteichoic acid synthesis (n=24), linked, glucose substituted, EC 2.4.1.52
   24 UDP-glucose + Isopentadecanoyllipoteichoic acid (n=24), linked, unsubstituted <=> 24 UDP + Isopentadecanoyllipoteichoic acid (n=24), linked, glucose substituted  (cytosol)
   Genes: 1051659_._3_._peg_._927 or 1051659_._3_._peg_._928

130. rxn03463, EC 2.4.99.8
   CMP-N-acetylneuraminate + GT1a <=> CMP + H+ + GQ1  (cytosol)
   Genes: 1051659_._3_._peg_._1786

131. Acylneuraminyl hydrolase, EC 3.2.1.18
   Neu5Ac + GT1b <=> H2O + GQ1  (cytosol)
   Genes: 1051659_._3_._peg_._508 or 1051659_._3_._peg_._713 or 1051659_._3_._peg_._714

132. Lactose galactohydrolase, EC 3.2.1.108, 3.2.1.23
   H2O + LACT <=> D-Glucose + Galactose  (cytosol)
   Genes: 1051659_._3_._peg_._398 or 1051659_._3_._peg_._398

133. Maltodextrin glucosidase (maltopentaose)
   H2O + Maltopentaose <=> D-Glucose + Maltotetraose  (cytosol)
   Genes: 1051659_._3_._peg_._1023 or 1051659_._3_._peg_._1024 or 1051659_._3_._peg_._3029

134. D-Glucose-1-phosphate:D-glucose-1-phosphate 6-phosphotransferase, EC 2.7.1.41
   2 H+ + 2 Glucose-1-phosphate <=> D-Glucose + D-glucose-1,6-biphosphate  (cytosol)
   Genes: 1051659_._3_._peg_._2984 or 1051659_._3_._peg_._2985

135. Maltodextrin glucosidase (maltohexaose)
   H2O + Maltohexaose <=> D-Glucose + Maltopentaose  (cytosol)
   Genes: 1051659_._3_._peg_._1023 or 1051659_._3_._peg_._1024 or 1051659_._3_._peg_._3029

136. Maltodextrin glucosidase (maltotetraose)
   H2O + Maltotetraose <=> D-Glucose + Amylotriose  (cytosol)
   Genes: 1051659_._3_._peg_._1023 or 1051659_._3_._peg_._1024 or 1051659_._3_._peg_._3029

137. D-glucose aldose-ketose-isomerase, EC 5.3.1.5
   D-Glucose <=> D-Fructose  (cytosol)
   Genes: 1051659_._3_._peg_._1185 or 1051659_._3_._peg_._1210

138. Maltodextrin glucosidase (maltoheptaose)
   H2O + Maltoheptaose <=> D-Glucose + Maltohexaose  (cytosol)
   Genes: 1051659_._3_._peg_._1023 or 1051659_._3_._peg_._1024 or 1051659_._3_._peg_._3029

139. beta-glucosidase (methyl-alpha-D-glucoside), EC 3.2.1.21
   H2O + alpha-Methyl-D-glucoside <=> D-Glucose + Methanol  (cytosol)
   Genes: 1051659_._3_._peg_._508 or 1051659_._3_._peg_._713 or 1051659_._3_._peg_._714

140. beta-glucosidase, EC 3.2.1.21
   H2O + beta-Methylglucoside <=> D-Glucose + Methanol  (cytosol)
   Genes: 1051659_._3_._peg_._508 or 1051659_._3_._peg_._713 or 1051659_._3_._peg_._714